Transport, extracellular in an organism or community that the file does not name
Subsystem of iQY1018 (faepimnipa/GEMs_bacteria), a genome-scale metabolic model of an organism or community that the file does not name. It holds 19 reactions and 34 genes.
The model file names no subsystems; reactions are grouped by the subsystem or pathway that their identifiers have in BiGG, VMH, KEGG or MetaCyc, so a group may be only a fragment of its pathway.

1. Deoxyribose transport via ABC system, EC 3.6.3.17
   H2O [cytosol] + ATP [cytosol] + Thyminose [extracellular space] → ADP [cytosol] + Phosphate [cytosol] + H+ [cytosol] + Thyminose [cytosol]
   Genes: PST_3580

2. LYSt3r
   L-Lysine [cytosol] + H+ [extracellular space] ⇌ L-Lysine [extracellular space] + H+ [cytosol]
   Genes: PST_2926 or PST_0879

3. butanoate transport in via proton symport
   H+ [extracellular space] + Butyrate [extracellular space] ⇌ H+ [cytosol] + Butyrate [cytosol]
   Genes: PST_0863

4. GLUt2
   L-Glutamate [extracellular space] + H+ [extracellular space] ⇌ L-Glutamate [cytosol] + H+ [cytosol]
   Genes: PST_2912

5. Gly-Leu aminopeptidase, EC 3.4.11.2
   H2O + Gly-Leu ⇌ Glycine + L-Leucine  (cytosol)
   Genes: PST_2415 or PST_1536 or PST_3058

6. acetoacetate transport via proton symport
   H+ [cytosol] + Acetoacetate [cytosol] → H+ [extracellular space] + Acetoacetate [extracellular space]
   Genes: PST_0863

7. PIt6, EC 2.A.20.-.-
   Phosphate [cytosol] + H+ [cytosol] → Phosphate [extracellular space] + H+ [extracellular space]
   Genes: PST_0273

8. L-valine transport in via proton symport
   H+ [extracellular space] + L-Valine [extracellular space] ⇌ H+ [cytosol] + L-Valine [cytosol]
   Genes: PST_2775 or PST_1880

9. Ammonia transport via diffusion
   NH3 [extracellular space] ⇌ NH3 [cytosol]
   Genes: PST_1589 or PST_0504 or PST_0503

10. Hypoxanthine ion-coupled transport
   H+ [extracellular space] + HYXN [extracellular space] ⇌ H+ [cytosol] + HYXN [cytosol]
   Genes: PST_0920 or PST_3090

11. succinate transporter in/out via proton symport, EC 2.A.56.-.-
   Succinate [extracellular space] + H+ [extracellular space] ⇌ Succinate [cytosol] + H+ [cytosol]
   Genes: PST_3558 or PST_0078 or PST_3556 or PST_2173 or PST_1699 or PST_1720

12. Branched chain amino acid:H+ symporter (Isoleucine)
   H+ [extracellular space] + L-Isoleucine [extracellular space] ⇌ H+ [cytosol] + L-Isoleucine [cytosol]
   Genes: PST_2775 or PST_1880

13. L-proline transport in via proton symport
   H+ [extracellular space] + L-Proline [extracellular space] ⇌ H+ [cytosol] + L-Proline [cytosol]
   Genes: PST_2918

14. L-lactate reversible transport via proton symport
   H+ [extracellular space] + L-Lactate [extracellular space] ⇌ H+ [cytosol] + L-Lactate [cytosol]
   Genes: PST_3336 or PST_0436

15. Cob(1)alamin transport via ABC system, EC 3.6.3.33
   H2O [cytosol] + ATP [cytosol] + Cbl [extracellular space] → ADP [cytosol] + Phosphate [cytosol] + H+ [cytosol] + Cbl [cytosol]
   Genes: (PST_1289 or PST_0846) and PST_0845

16. Proton sodium antiport
   H+ [cytosol] + Na+ [extracellular space] ⇌ H+ [extracellular space] + Na+ [cytosol]
   Genes: PST_3404 or PST_3879 or PST_4134

17. nitrite transport in via proton symport
   H+ [extracellular space] + Nitrite [extracellular space] ⇌ H+ [cytosol] + Nitrite [cytosol]
   Genes: PST_0895 or PST_2406 or PST_0893

18. H2Ot5
   H2O [cytosol] ⇌ H2O [extracellular space]

19. O2 transport via diffusion
   O2 [extracellular space] ⇌ O2 [cytosol]

Genes: PST_3580, PST_2926, PST_0879, PST_0863, PST_2912, PST_2415, PST_1536, PST_3058, PST_0273, PST_2775, PST_1880, PST_1589, PST_0504, PST_0503, PST_0920, PST_3090, PST_3558, PST_0078, PST_3556, PST_2173, PST_1699, PST_1720, PST_2918, PST_3336, PST_0436, PST_1289, PST_0846, PST_0845, PST_3404, PST_3879, PST_4134, PST_0895, PST_2406, PST_0893